One subsystem of EMBL GEMs Enterococcus pallens ATCC BAA 351, a genome-scale metabolic model of Enterococcus pallens ATCC BAA 351: 9 reactions and 16 genes.
The model file names no subsystems; reactions are grouped by the subsystem or pathway that their identifiers have in BiGG, VMH, KEGG or MetaCyc, so a group may be only a fragment of its pathway.

1. Acetate kinase, EC 2.7.2.15
   Acetate + ATP ⇌ Acetyl phosphate + ADP  (cytosol)
   Genes: WP_010759698.1

2. Phosphotransacetylase, EC 2.3.1.8
   Acetyl-CoA + Phosphate ⇌ Acetyl phosphate + CoA  (cytosol)
   Genes: WP_010755824.1 or WP_010758151.1

3. D-Lactaldehyde NAD+ oxidoreductase (glutathione-formylating)
   Reduced glutathione + D-Lactaldehyde + NAD+ ⇌ H+ + (R)-S-Lactoylglutathione + NADH  (cytosol)

4. Oxaloacetate decarboxylase, EC 4.1.1.3
   H+ + Oxaloacetate → CO2 + Pyruvate  (cytosol)
   Genes: WP_010755491.1 or WP_010757973.1

5. Pyruvate formate lyase, EC 2.3.1.54
   CoA + Pyruvate → Acetyl-CoA + Formate  (cytosol)
   Genes: WP_010759362.1 or (WP_010757526.1 and WP_010758927.1) or (WP_010759361.1 and WP_010759362.1) or (WP_010759722.1 and WP_010759723.1)

6. Acetaldehyde dehydrogenase (acetylating), EC 1.2.1.10
   Acetaldehyde + CoA + NAD+ ⇌ Acetyl-CoA + H+ + NADH  (cytosol)
   Genes: WP_010755095.1 or WP_010758150.1

7. Acetaldehyde dehydrogenase
   Acetyl-CoA + 2 H+ + 2 NADH → CoA + Ethanol + 2 NAD+  (cytosol)
   Genes: WP_010758150.1

8. Alcohol dehydrogenase (ethanol), EC 1.1.1.71
   Ethanol + NAD+ ⇌ Acetaldehyde + H+ + NADH  (cytosol)
   Genes: WP_010757658.1 or WP_010758043.1 or WP_010758150.1 or WP_010758930.1

9. Alcohol dehydrogenase  reverse rxn  acetaldehyde   ethanol, EC 1.1.1.71
   Acetaldehyde + H+ + NADH → Ethanol + NAD+  (cytosol)
   Genes: WP_010757658.1 or WP_010758150.1 or WP_010758930.1

Subsystem: Pyruvate metabolism